# Metabolic pathways - Echinicola strongylocentroti (part 3 of 7)
KEGG pathway est01100
Organism: Echinicola strongylocentroti (Prokaryotes > Bacteria > Bacteroidota > Echinicola)
Projected from a reference pathway through KEGG orthologs, so not all of it need apply to this organism.

UDP-GalNAcA biosynthesis, UDP-GlcNAc => UDP-GalNAcA (module M01036, complete in this genome)
3. From the substrate of step 1: UDP-N-acetyl-alpha-D-glucosamine <=> UDP-N-acetyl-D-galactosamine (R00418, EC 5.1.3.7). Catalysed by UDP-N-acetylglucosamine/UDP-N-acetyl-alpha-D-glucosaminouronate 4-epimerase: DN752_05665.
4. UDP-N-acetyl-D-galactosamine <=> UDP-N-acetyl-D-galactosaminuronic acid. UDP-N-acetyl-D-galactosamine + 2 NAD+ + H2O <=> UDP-N-acetyl-D-galactosaminuronic acid + 2 NADH + 2 H+ (R06894, EC 1.1.1.-). Catalysed by UDP-N-acetyl-D-glucosamine/UDP-N-acetyl-D-galactosamine dehydrogenase: DN752_05650.

Astaxanthin biosynthesis, beta-carotene => astaxanthin (module M01044, complete in this genome)
1. beta-Carotene <=> Echinenone. beta-Carotene + 2 Reduced acceptor + 2 Oxygen <=> Echinenone + 2 Acceptor + 3 H2O (R05345, EC 1.14.99.63). Catalysed by beta-carotene/zeaxanthin 4-ketolase: DN752_10555.
2. Echinenone <=> Canthaxanthin. Echinenone + 2 Reduced acceptor + 2 Oxygen <=> Canthaxanthin + 2 Acceptor + 3 H2O (R07563, EC 1.14.99.63). Catalysed by beta-carotene/zeaxanthin 4-ketolase: DN752_10555.
3. Canthaxanthin <=> Phoenicoxanthin. Canthaxanthin + 2 Reduced ferredoxin + H+ + Oxygen <=> Phoenicoxanthin + 2 Oxidized ferredoxin + H2O (R07568, EC 1.14.15.24). Catalysed by beta-carotene 3-hydroxylase: DN752_12530.
4. Phoenicoxanthin <=> Astaxanthin. Phoenicoxanthin + 2 Reduced ferredoxin + H+ + Oxygen <=> Astaxanthin + 2 Oxidized ferredoxin + H2O (R07572, EC 1.14.15.24). Catalysed by beta-carotene 3-hydroxylase: DN752_12530.

Proline biosynthesis, glutamate => proline (module M00015, complete in this genome)
1. L-Glutamate <=> L-Glutamyl 5-phosphate. ATP + L-Glutamate <=> ADP + L-Glutamyl 5-phosphate (R00239, EC 2.7.2.11). Catalysed by glutamate 5-kinase: proB (DN752_03805), proB (DN752_19250).
2. L-Glutamyl 5-phosphate <=> L-Glutamate 5-semialdehyde. L-Glutamate 5-semialdehyde + Orthophosphate + NADP+ <=> L-Glutamyl 5-phosphate + NADPH + H+ (R03313, EC 1.2.1.41). Catalysed by glutamate-5-semialdehyde dehydrogenase: DN752_19245.
3. L-Glutamate 5-semialdehyde <=> (S)-1-Pyrroline-5-carboxylate. L-Glutamate 5-semialdehyde <=> (S)-1-Pyrroline-5-carboxylate + H2O (R03314). Non-enzymatic.
4. (S)-1-Pyrroline-5-carboxylate <=> L-Proline. Reaction R01251 (proC, DN752_19255), as in step 3 of module M00972.

Phosphatidylethanolamine (PE) biosynthesis, PA => PS => PE (module M00093, complete in this genome)
1. Phosphatidate <=> CDP-diacylglycerol. CTP + Phosphatidate <=> Diphosphate + CDP-diacylglycerol (R01799, EC 2.7.7.41). Catalysed by phosphatidate cytidylyltransferase: DN752_13625.
2. CDP-diacylglycerol <=> Phosphatidylserine. CDP-diacylglycerol + L-Serine <=> CMP + Phosphatidylserine (R01800, EC 2.7.8.8). Catalysed by CDP-diacylglycerol---serine O-phosphatidyltransferase: pssA (DN752_20470).
3. Phosphatidylserine <=> Phosphatidylethanolamine. Phosphatidylserine <=> Phosphatidylethanolamine + CO2 (R02055, EC 4.1.1.65). Catalysed by phosphatidylserine decarboxylase: DN752_13635.

GDP-Man biosynthesis, Fru-6P => GDP-Man (module M01000, complete in this genome)
1. D-Fructose 6-phosphate <=> D-Mannose 6-phosphate. D-Mannose 6-phosphate <=> D-Fructose 6-phosphate (R00772, EC 5.3.1.8). Catalysed by mannose-6-phosphate isomerase: DN752_03020.
2. D-Mannose 6-phosphate <=> D-Mannose 1-phosphate (R01818, EC 5.4.2.8). Catalysed by phosphomannomutase: glmM (DN752_12955).
3. D-Mannose 1-phosphate <=> GDP-mannose. GTP + D-Mannose 1-phosphate <=> Diphosphate + GDP-mannose (R00885, EC 2.7.7.13). Catalysed by mannose-1-phosphate guanylyltransferase: DN752_02320, DN752_05660, DN752_07360.

CAM (Crassulacean acid metabolism), light (module M00169, complete in this genome)
1. (S)-Malate <=> Pyruvate + CO2. (S)-Malate + NADP+ <=> Pyruvate + CO2 + NADPH + H+ (R00216, EC 1.1.1.40). Catalysed by malate dehydrogenase (oxaloacetate-decarboxylating)(NADP+): DN752_04090.
2. Pyruvate <=> Phosphoenolpyruvate. ATP + Pyruvate + Orthophosphate <=> AMP + Phosphoenolpyruvate + Diphosphate (R00206, EC 2.7.9.1). Catalysed by pyruvate, orthophosphate dikinase: DN752_22800.

GDP-L-Fuc biosynthesis, GDP-Man => GDP-L-Fuc (module M01016, complete in this genome)
1. GDP-mannose <=> GDP-4-dehydro-6-deoxy-D-mannose. GDP-mannose <=> GDP-4-dehydro-6-deoxy-D-mannose + H2O (R00888, EC 4.2.1.47). Catalysed by GDPmannose 4,6-dehydratase: gmd (DN752_21850).
2. GDP-4-dehydro-6-deoxy-D-mannose <=> GDP-L-fucose. GDP-L-fucose + NADP+ <=> GDP-4-dehydro-6-deoxy-D-mannose + NADPH + H+ (R05692, EC 1.1.1.271). Catalysed by GDP-L-fucose synthase: DN752_21845.

UDP-GlcA/GalA biosynthesis, UDP-Glc => UDP-GlcA => UDP-GalA (module M00999, complete in this genome)
1. UDP-glucose <=> UDP-glucuronate. UDP-glucose + H2O + 2 NAD+ <=> UDP-glucuronate + 2 NADH + 2 H+ (R00286, EC 1.1.1.22). Catalysed by UDPglucose 6-dehydrogenase: DN752_02260, DN752_05670.
2. UDP-glucuronate <=> UDP-D-galacturonate (R01385, EC 5.1.3.6). Catalysed by UDP-glucuronate 4-epimerase: DN752_02345, DN752_17260.

Lysine biosynthesis, succinyl-DAP pathway, aspartate => lysine (module M00016, partly present)
1. L-Aspartate <=> 4-Phospho-L-aspartate. Reaction R00480 (DN752_12725, DN752_15130, DN752_15675), as in step 1 of module M00527.
2. 4-Phospho-L-aspartate <=> L-Aspartate 4-semialdehyde. Reaction R02291 (DN752_09910), as in step 2 of module M00527.
3. L-Aspartate 4-semialdehyde <=> (2S,4S)-4-Hydroxy-2,3,4,5-tetrahydrodipicolinate. Reaction R10147 (DN752_03355, DN752_04440, DN752_10785), as in step 3 of module M00527.
4. (2S,4S)-4-Hydroxy-2,3,4,5-tetrahydrodipicolinate <=> 2,3,4,5-Tetrahydrodipicolinate. Reaction R04198 (dapB), as in step 4 of module M00527. Alternatively: Reaction R04199 (dapB), as in step 4 of module M00527.
5. 2,3,4,5-Tetrahydrodipicolinate <=> N-Succinyl-2-L-amino-6-oxoheptanedioate. Succinyl-CoA + 2,3,4,5-Tetrahydrodipicolinate + H2O <=> CoA + N-Succinyl-2-L-amino-6-oxoheptanedioate (R04365, EC 2.3.1.117). Catalysed by 2,3,4,5-tetrahydropyridine-2,6-dicarboxylate N-succinyltransferase: DN752_00250.
6. N-Succinyl-2-L-amino-6-oxoheptanedioate <=> N-Succinyl-LL-2,6-diaminoheptanedioate. N-Succinyl-LL-2,6-diaminoheptanedioate + 2-Oxoglutarate <=> N-Succinyl-2-L-amino-6-oxoheptanedioate + L-Glutamate (R04475, EC 2.6.1.17). Catalysed by acetylornithine/N-succinyldiaminopimelate aminotransferase: DN752_02590.
7. N-Succinyl-LL-2,6-diaminoheptanedioate <=> LL-2,6-Diaminoheptanedioate. Reaction R02734. No gene is listed for this step.
8. LL-2,6-Diaminoheptanedioate <=> meso-2,6-Diaminoheptanedioate. Reaction R02735 (DN752_13335), as in step 6 of module M00527.
9. meso-2,6-Diaminoheptanedioate <=> L-Lysine. Reaction R00451 (lysA), as in step 7 of module M00527.

Methionine biosynthesis, aspartate => homoserine => methionine (module M00017, partly present)
1. L-Aspartate <=> 4-Phospho-L-aspartate. Reaction R00480 (DN752_12725, DN752_15130, DN752_15675), as in step 1 of module M00527.
2. 4-Phospho-L-aspartate <=> L-Aspartate 4-semialdehyde. Reaction R02291 (DN752_09910), as in step 2 of module M00527.
3. L-Aspartate 4-semialdehyde <=> L-Homoserine. Reaction R01773 (DN752_01740, DN752_15675), as in step 3 of module M00018. Alternatively: Reaction R01775 (DN752_01740, DN752_15675), as in step 3 of module M00018.
4. L-Homoserine <=> O-Succinyl-L-homoserine. Succinyl-CoA + L-Homoserine <=> CoA + O-Succinyl-L-homoserine (R01777, EC 2.3.1.46). Catalysed by homoserine O-acetyltransferase/O-succinyltransferase: metX (DN752_01735).
5. O-Succinyl-L-homoserine <=> L-Cystathionine. O-Succinyl-L-homoserine + L-Cysteine <=> L-Cystathionine + Succinate (R03260, EC 2.5.1.48). Catalysed by cystathionine gamma-synthase: DN752_14645.
6. From the product of step 3: L-Homoserine <=> O-Phospho-L-homoserine. Reaction R01771 (DN752_15680), as in step 4 of module M00018.
7. O-Phospho-L-homoserine <=> L-Cystathionine. Reaction R13363. No gene is listed for this step.
8. L-Cystathionine <=> L-Homocysteine. Reaction R01286. No gene is listed for this step.
9. L-Homocysteine <=> L-Methionine. 5-Methyltetrahydrofolate + L-Homocysteine <=> Tetrahydrofolate + L-Methionine (R00946, EC 2.1.1.13). Catalysed by 5-methyltetrahydrofolate--homocysteine methyltransferase: DN752_23855, metH (DN752_23860). Alternatively: 5-Methyltetrahydropteroyltri-L-glutamate + L-Homocysteine <=> Tetrahydropteroyltri-L-glutamate + L-Methionine (R04405, EC 2.1.1.14). Catalysed by 5-methyltetrahydropteroyltriglutamate--homocysteine methyltransferase: DN752_18885.

Riboflavin biosynthesis, plants and bacteria, GTP => riboflavin/FMN/FAD (module M00125, partly present)
1. GTP <=> 2,5-Diamino-6-(5-phospho-D-ribosylamino)pyrimidin-4(3H)-one. GTP + 4 H2O <=> Formate + 2,5-Diamino-6-(5-phospho-D-ribosylamino)pyrimidin-4(3H)-one + 2 Orthophosphate (R00425, EC 3.5.4.25). Catalysed by 3,4-dihydroxy 2-butanone 4-phosphate synthase / GTP cyclohydrolase II: DN752_01025.
2. 2,5-Diamino-6-(5-phospho-D-ribosylamino)pyrimidin-4(3H)-one <=> 5-Amino-6-(5'-phosphoribosylamino)uracil. 2,5-Diamino-6-(5-phospho-D-ribosylamino)pyrimidin-4(3H)-one + H2O <=> 5-Amino-6-(5'-phosphoribosylamino)uracil + Ammonia (R03459, EC 3.5.4.26). Catalysed by diaminohydroxyphosphoribosylaminopyrimidine deaminase / 5-amino-6-(5-phosphoribosylamino)uracil reductase: ribD (DN752_11210).
3. 5-Amino-6-(5'-phosphoribosylamino)uracil <=> 5-Amino-6-(5'-phospho-D-ribitylamino)uracil. 5-Amino-6-(5'-phospho-D-ribitylamino)uracil + NADP+ <=> 5-Amino-6-(5'-phosphoribosylamino)uracil + NADPH + H+ (R03458, EC 1.1.1.193). Catalysed by diaminohydroxyphosphoribosylaminopyrimidine deaminase / 5-amino-6-(5-phosphoribosylamino)uracil reductase: ribD.
4. 5-Amino-6-(5'-phospho-D-ribitylamino)uracil <=> 5-Amino-6-(1-D-ribitylamino)uracil. Reaction R07280. No gene is listed for this step.
5. New starting compound: D-Ribulose 5-phosphate <=> L-3,4-Dihydroxybutan-2-one 4-phosphate. D-Ribulose 5-phosphate <=> L-3,4-Dihydroxybutan-2-one 4-phosphate + Formate (R07281, EC 4.1.99.12). Catalysed by 3,4-dihydroxy 2-butanone 4-phosphate synthase / GTP cyclohydrolase II: DN752_01025.
6. 5-Amino-6-(1-D-ribitylamino)uracil + L-3,4-Dihydroxybutan-2-one 4-phosphate <=> 6,7-Dimethyl-8-(D-ribityl)lumazine. 5-Amino-6-(1-D-ribitylamino)uracil + L-3,4-Dihydroxybutan-2-one 4-phosphate <=> 6,7-Dimethyl-8-(D-ribityl)lumazine + 2 H2O + Orthophosphate (R04457, EC 2.5.1.78). Catalysed by 6,7-dimethyl-8-ribityllumazine synthase: DN752_12720.
7. 6,7-Dimethyl-8-(D-ribityl)lumazine <=> Riboflavin. 2 6,7-Dimethyl-8-(D-ribityl)lumazine <=> Riboflavin + 5-Amino-6-(1-D-ribitylamino)uracil (R00066, EC 2.5.1.9). Catalysed by riboflavin synthase: DN752_01960.
8. Riboflavin <=> FMN. ATP + Riboflavin <=> ADP + FMN (R00549, EC 2.7.1.26). Catalysed by riboflavin kinase / FMN adenylyltransferase: DN752_01775.
9. FMN <=> FAD. ATP + FMN <=> Diphosphate + FAD (R00161, EC 2.7.7.2). Catalysed by riboflavin kinase / FMN adenylyltransferase: DN752_01775.

KDO2-lipid A biosynthesis, Raetz pathway, LpxL-LpxM type (module M00060, partly present)
1. UDP-N-acetyl-alpha-D-glucosamine <=> UDP-3-O-(3-hydroxytetradecanoyl)-N-acetylglucosamine. (3R)-3-Hydroxytetradecanoyl-[acyl-carrier protein] + UDP-N-acetyl-alpha-D-glucosamine <=> Acyl-carrier protein + UDP-3-O-(3-hydroxytetradecanoyl)-N-acetylglucosamine (R04567, EC 2.3.1.129). Catalysed by UDP-N-acetylglucosamine acyltransferase: DN752_16930.
2. UDP-3-O-(3-hydroxytetradecanoyl)-N-acetylglucosamine <=> UDP-3-O-(3-hydroxytetradecanoyl)-D-glucosamine. UDP-3-O-(3-hydroxytetradecanoyl)-N-acetylglucosamine + H2O <=> UDP-3-O-(3-hydroxytetradecanoyl)-D-glucosamine + Acetate (R04587, EC 3.5.1.108). Catalysed by UDP-3-O-[3-hydroxymyristoyl] N-acetylglucosamine deacetylase / 3-hydroxyacyl-[acyl-carrier-protein] dehydratase: DN752_16935.
3. UDP-3-O-(3-hydroxytetradecanoyl)-D-glucosamine <=> UDP-2,3-bis(3-hydroxytetradecanoyl)glucosamine. UDP-3-O-(3-hydroxytetradecanoyl)-D-glucosamine + (3R)-3-Hydroxytetradecanoyl-[acyl-carrier protein] <=> UDP-2,3-bis(3-hydroxytetradecanoyl)glucosamine + Acyl-carrier protein (R04550, EC 2.3.1.191). Catalysed by UDP-3-O-[3-hydroxymyristoyl] glucosamine N-acyltransferase: lpxD (DN752_16940).
4. UDP-2,3-bis(3-hydroxytetradecanoyl)glucosamine <=> Lipid X. UDP-2,3-bis(3-hydroxytetradecanoyl)glucosamine + H2O <=> UMP + Lipid X (R04549, EC 3.6.1.54). Catalysed by UDP-2,3-diacylglucosamine hydrolase: DN752_18115.
5. UDP-2,3-bis(3-hydroxytetradecanoyl)glucosamine + Lipid X <=> Lipid A disaccharide. UDP-2,3-bis(3-hydroxytetradecanoyl)glucosamine + Lipid X <=> UDP + Lipid A disaccharide (R04606, EC 2.4.1.182). Catalysed by lipid-A-disaccharide synthase: lpxB (DN752_06315).
6. Lipid A disaccharide <=> 2,3,2'3'-Tetrakis(3-hydroxytetradecanoyl)-D-glucosaminyl-1,6-beta-D-glucosamine 1,4'-bisphosphate. ATP + Lipid A disaccharide <=> ADP + 2,3,2'3'-Tetrakis(3-hydroxytetradecanoyl)-D-glucosaminyl-1,6-beta-D-glucosamine 1,4'-bisphosphate (R04657, EC 2.7.1.130). Catalysed by tetraacyldisaccharide 4'-kinase: lpxK (DN752_17365).
7. 2,3,2'3'-Tetrakis(3-hydroxytetradecanoyl)-D-glucosaminyl-1,6-beta-D-glucosamine 1,4'-bisphosphate <=> 3-Deoxy-D-manno-octulosonyl-lipid IV(A). 2,3,2'3'-Tetrakis(3-hydroxytetradecanoyl)-D-glucosaminyl-1,6-beta-D-glucosamine 1,4'-bisphosphate + CMP-3-deoxy-D-manno-octulosonate <=> 3-Deoxy-D-manno-octulosonyl-lipid IV(A) + CMP (R04658, EC 2.4.99.12). Catalysed by 3-deoxy-D-manno-octulosonic-acid transferase: DN752_15160.
8. 3-Deoxy-D-manno-octulosonyl-lipid IV(A) <=> KDO2-lipid IVA. 3-Deoxy-D-manno-octulosonyl-lipid IV(A) + CMP-3-deoxy-D-manno-octulosonate <=> KDO2-lipid IVA + CMP (R05074, EC 2.4.99.13). Catalysed by 3-deoxy-D-manno-octulosonic-acid transferase: DN752_15160.
9. KDO2-lipid IVA <=> Lauroyl-KDO2-lipid IV(A). Reaction R05146. No gene is listed for this step.
10. Lauroyl-KDO2-lipid IV(A) <=> KDO2-lipid A. Reaction R05075. No gene is listed for this step.

Menaquinone biosynthesis, chorismate (+ polyprenyl-PP) => menaquinol (module M00116, partly present)
1. Chorismate <=> Isochorismate (R01717, EC 5.4.4.2). Catalysed by isochorismate synthase: DN752_17335.
2. Isochorismate <=> 2-Succinyl-5-enolpyruvyl-6-hydroxy-3-cyclohexene-1-carboxylate. Isochorismate + 2-Oxoglutarate <=> 2-Succinyl-5-enolpyruvyl-6-hydroxy-3-cyclohexene-1-carboxylate + CO2 (R08165, EC 2.2.1.9). Catalysed by 2-succinyl-5-enolpyruvyl-6-hydroxy-3-cyclohexene-1-carboxylate synthase: menD (DN752_05685), DN752_17330.
3. 2-Succinyl-5-enolpyruvyl-6-hydroxy-3-cyclohexene-1-carboxylate <=> (1R,6R)-6-Hydroxy-2-succinylcyclohexa-2,4-diene-1-carboxylate. Reaction R08166. No gene is listed for this step.
4. (1R,6R)-6-Hydroxy-2-succinylcyclohexa-2,4-diene-1-carboxylate <=> 2-Succinylbenzoate. 2-Succinylbenzoate + H2O <=> (1R,6R)-6-Hydroxy-2-succinylcyclohexa-2,4-diene-1-carboxylate (R04031, EC 4.2.1.113). Catalysed by o-succinylbenzoate synthase: DN752_02010.
5. 2-Succinylbenzoate <=> 2-Succinylbenzoyl-CoA. ATP + 2-Succinylbenzoate + CoA <=> AMP + Diphosphate + 2-Succinylbenzoyl-CoA (R04030, EC 6.2.1.26). Catalysed by o-succinylbenzoate---CoA ligase: DN752_17305.
6. 2-Succinylbenzoyl-CoA <=> 1,4-Dihydroxy-2-naphthoyl-CoA. 2-Succinylbenzoyl-CoA <=> 1,4-Dihydroxy-2-naphthoyl-CoA + H2O (R07263, EC 4.1.3.36). Catalysed by naphthoate synthase: DN752_17310.
7. 1,4-Dihydroxy-2-naphthoyl-CoA <=> 1,4-Dihydroxy-2-naphthoate. 1,4-Dihydroxy-2-naphthoyl-CoA + H2O <=> 1,4-Dihydroxy-2-naphthoate + CoA (R07262, EC 3.1.2.28). Catalysed by 1,4-dihydroxy-2-naphthoyl-CoA hydrolase: DN752_17340.
8. 1,4-Dihydroxy-2-naphthoate + all-trans-Polyprenyl diphosphate <=> Demethylmenaquinol. all-trans-Polyprenyl diphosphate + 1,4-Dihydroxy-2-naphthoate <=> Demethylmenaquinol + Diphosphate + CO2 (R10757, EC 2.5.1.74). Catalysed by 1,4-dihydroxy-2-naphthoate polyprenyltransferase: DN752_18315.
9. Demethylmenaquinol <=> Menaquinol. Demethylmenaquinol + S-Adenosyl-L-methionine <=> Menaquinol + S-Adenosyl-L-homocysteine (R09736, EC 2.1.1.163). Catalysed by demethylmenaquinone methyltransferase / 2-methoxy-6-polyprenyl-1,4-benzoquinol methylase: DN752_15105.

C5 isoprenoid biosynthesis, non-mevalonate pathway (module M00096, partly present)
1. D-Glyceraldehyde 3-phosphate + Pyruvate <=> 1-Deoxy-D-xylulose 5-phosphate. Pyruvate + D-Glyceraldehyde 3-phosphate <=> 1-Deoxy-D-xylulose 5-phosphate + CO2 (R05636, EC 2.2.1.7). Catalysed by 1-deoxy-D-xylulose-5-phosphate synthase: DN752_11100.
2. 1-Deoxy-D-xylulose 5-phosphate <=> 2-C-Methyl-D-erythritol 4-phosphate. 2-C-Methyl-D-erythritol 4-phosphate + NADP+ <=> 1-Deoxy-D-xylulose 5-phosphate + NADPH + H+ (R05688, EC 1.1.1.267). Catalysed by 1-deoxy-D-xylulose-5-phosphate reductoisomerase: DN752_06495.
3. 2-C-Methyl-D-erythritol 4-phosphate <=> 4-(Cytidine 5'-diphospho)-2-C-methyl-D-erythritol. 2-C-Methyl-D-erythritol 4-phosphate + CTP <=> 4-(Cytidine 5'-diphospho)-2-C-methyl-D-erythritol + Diphosphate (R05633, EC 2.7.7.60). Catalysed by 2-C-methyl-D-erythritol 4-phosphate cytidylyltransferase: DN752_06745.
4. 4-(Cytidine 5'-diphospho)-2-C-methyl-D-erythritol <=> 2-Phospho-4-(cytidine 5'-diphospho)-2-C-methyl-D-erythritol. 4-(Cytidine 5'-diphospho)-2-C-methyl-D-erythritol + ATP <=> 2-Phospho-4-(cytidine 5'-diphospho)-2-C-methyl-D-erythritol + ADP (R05634, EC 2.7.1.148). Catalysed by 4-diphosphocytidyl-2-C-methyl-D-erythritol kinase: DN752_15915.
5. 2-Phospho-4-(cytidine 5'-diphospho)-2-C-methyl-D-erythritol <=> 2-C-Methyl-D-erythritol 2,4-cyclodiphosphate. 2-Phospho-4-(cytidine 5'-diphospho)-2-C-methyl-D-erythritol <=> 2-C-Methyl-D-erythritol 2,4-cyclodiphosphate + CMP (R05637, EC 4.6.1.12). Catalysed by 2-C-methyl-D-erythritol 2,4-cyclodiphosphate synthase: DN752_13500.
6. 2-C-Methyl-D-erythritol 2,4-cyclodiphosphate <=> 1-Hydroxy-2-methyl-2-butenyl 4-diphosphate. 2-C-Methyl-D-erythritol 2,4-cyclodiphosphate + 2 Reduced ferredoxin <=> 1-Hydroxy-2-methyl-2-butenyl 4-diphosphate + H2O + 2 Oxidized ferredoxin (R08689, EC 1.17.7.1). Catalysed by (E)-4-hydroxy-3-methylbut-2-enyl-diphosphate synthase: ispG (DN752_16280). Alternatively: 1-Hydroxy-2-methyl-2-butenyl 4-diphosphate + H2O + Oxidized flavodoxin <=> 2-C-Methyl-D-erythritol 2,4-cyclodiphosphate + Reduced flavodoxin (R10859, EC 1.17.7.3). Catalysed by (E)-4-hydroxy-3-methylbut-2-enyl-diphosphate synthase: ispG.
7. 1-Hydroxy-2-methyl-2-butenyl 4-diphosphate <=> Isopentenyl diphosphate. 1-Hydroxy-2-methyl-2-butenyl 4-diphosphate + 2 Reduced ferredoxin + 2 H+ <=> Isopentenyl diphosphate + 2 Oxidized ferredoxin + H2O (R05884, EC 1.17.7.4). Catalysed by 4-hydroxy-3-methylbut-2-en-1-yl diphosphate reductase: DN752_10560, DN752_15730.
8. Isopentenyl diphosphate <=> Dimethylallyl diphosphate. Reaction R01123. No gene is listed for this step.

Cobalamin biosynthesis, cobyrinate a,c-diamide => cobalamin (module M00122, partly present)
1. Cob(II)yrinate a,c diamide <=> Adenosyl cobyrinate a,c diamide. 2 ATP + 2 Cob(II)yrinate a,c diamide + [Reduced NADPH---hemoprotein reductase] <=> 2 Triphosphate + 2 Adenosyl cobyrinate a,c diamide + [Oxidized NADPH---hemoprotein reductase] (R12184, EC 2.5.1.17). Catalysed by cob(I)alamin adenosyltransferase: DN752_16660.
2. Adenosyl cobyrinate a,c diamide <=> Adenosyl cobyrinate hexaamide. Reaction R05225. No gene is listed for this step.
3. Adenosyl cobyrinate hexaamide <=> Adenosyl cobinamide. Reaction R07302. No gene is listed for this step.
4. Adenosyl cobinamide <=> Adenosyl cobinamide phosphate. Adenosyl cobinamide + ATP <=> Adenosyl cobinamide phosphate + ADP (R05221, EC 2.7.1.156). Catalysed by adenosylcobinamide kinase / adenosylcobinamide-phosphate guanylyltransferase: DN752_02130. Alternatively: Adenosyl cobinamide + GTP <=> Adenosyl cobinamide phosphate + GDP (R06558, EC 2.7.1.156). Catalysed by adenosylcobinamide kinase / adenosylcobinamide-phosphate guanylyltransferase: DN752_02130.
5. Adenosyl cobinamide phosphate <=> Adenosine-GDP-cobinamide. Adenosyl cobinamide phosphate + GTP <=> Adenosine-GDP-cobinamide + Diphosphate (R05222, EC 2.7.7.62). Catalysed by adenosylcobinamide kinase / adenosylcobinamide-phosphate guanylyltransferase: DN752_02130.
6. New starting compound: Dimethylbenzimidazole <=> N1-(5-Phospho-alpha-D-ribosyl)-5,6-dimethylbenzimidazole. Nicotinate D-ribonucleotide + Dimethylbenzimidazole <=> Nicotinate + N1-(5-Phospho-alpha-D-ribosyl)-5,6-dimethylbenzimidazole + H+ (R04148, EC 2.4.2.21). Catalysed by nicotinate-nucleotide--dimethylbenzimidazole phosphoribosyltransferase: cobT (DN752_02140).
7. N1-(5-Phospho-alpha-D-ribosyl)-5,6-dimethylbenzimidazole <=> alpha-Ribazole. N1-(5-Phospho-alpha-D-ribosyl)-5,6-dimethylbenzimidazole + H2O <=> alpha-Ribazole + Orthophosphate (R04594, EC 3.1.3.73). Catalysed by alpha-ribazole phosphatase: cobC (DN752_02150).
8. Adenosine-GDP-cobinamide + alpha-Ribazole <=> Cobamide coenzyme. Cobamide coenzyme + GMP <=> Adenosine-GDP-cobinamide + alpha-Ribazole (R05223, EC 2.7.8.26). Catalysed by adenosylcobinamide-GDP ribazoletransferase: DN752_02145.

Siroheme biosynthesis, glutamyl-tRNA => siroheme (module M00846, partly present)
1. L-Glutamyl-tRNA(Glu) <=> (S)-4-Amino-5-oxopentanoate. Reaction R04109 (DN752_07205, hemA), as in step 2 of module M00121.
2. (S)-4-Amino-5-oxopentanoate <=> 5-Aminolevulinate. Reaction R02272 (hemL), as in step 3 of module M00121.
3. 5-Aminolevulinate <=> Porphobilinogen. Reaction R00036 (DN752_09240), as in step 4 of module M00121.
4. Porphobilinogen <=> Hydroxymethylbilane. Reaction R00084 (DN752_14695), as in step 5 of module M00121.
5. Hydroxymethylbilane <=> Uroporphyrinogen III. Reaction R03165 (DN752_09480), as in step 6 of module M00121.
6. Uroporphyrinogen III <=> Precorrin 2. 2 S-Adenosyl-L-methionine + Uroporphyrinogen III <=> 2 S-Adenosyl-L-homocysteine + Precorrin 2 (R03194, EC 2.1.1.107). Catalysed by uroporphyrin-III C-methyltransferase: cobA (DN752_10715), cobA (DN752_15490).
7. Precorrin 2 <=> Sirohydrochlorin. Precorrin 2 + NAD+ <=> Sirohydrochlorin + NADH + H+ (R03947, EC 1.3.1.76). Catalysed by precorrin-2 dehydrogenase: DN752_10720.
8. Sirohydrochlorin <=> Siroheme. Reaction R02864. No gene is listed for this step.

NAD biosynthesis, tryptophan => quinolinate => NAD (module M00912, partly present)
1. L-Tryptophan <=> L-Formylkynurenine. L-Tryptophan + Oxygen <=> L-Formylkynurenine (R00678, EC 1.13.11.11). Catalysed by tryptophan 2,3-dioxygenase: DN752_21660.
2. L-Formylkynurenine <=> L-Kynurenine. Reaction R01959. No gene is listed for this step.
3. L-Kynurenine <=> 3-Hydroxy-L-kynurenine. L-Kynurenine + Oxygen + NADPH + H+ <=> 3-Hydroxy-L-kynurenine + NADP+ + H2O (R01960, EC 1.14.13.9). Catalysed by kynurenine 3-monooxygenase: DN752_13420.
4. 3-Hydroxy-L-kynurenine <=> 3-Hydroxyanthranilate. 3-Hydroxy-L-kynurenine + H2O <=> 3-Hydroxyanthranilate + L-Alanine (R02668, EC 3.7.1.3). Catalysed by kynureninase: kynU (DN752_13415).
5. 3-Hydroxyanthranilate <=> 2-Amino-3-carboxymuconate semialdehyde. 3-Hydroxyanthranilate + Oxygen <=> 2-Amino-3-carboxymuconate semialdehyde (R02665, EC 1.13.11.6). Catalysed by 3-hydroxyanthranilate 3,4-dioxygenase: DN752_13410.
6. 2-Amino-3-carboxymuconate semialdehyde <=> Quinolinate. Quinolinate + H2O <=> 2-Amino-3-carboxymuconate semialdehyde (R04293). Non-enzymatic.
7. Quinolinate <=> Nicotinate D-ribonucleotide. Nicotinate D-ribonucleotide + Diphosphate + CO2 <=> Quinolinate + 5-Phospho-alpha-D-ribose 1-diphosphate (R03348, EC 2.4.2.19). Catalysed by nicotinate-nucleotide pyrophosphorylase (carboxylating): nadC (DN752_12060).
8. Nicotinate D-ribonucleotide <=> Deamino-NAD+. ATP + Nicotinate D-ribonucleotide <=> Diphosphate + Deamino-NAD+ (R03005, EC 2.7.7.18). Catalysed by nicotinate-nucleotide adenylyltransferase: DN752_07955.
9. Deamino-NAD+ <=> NAD+. ATP + Deamino-NAD+ + L-Glutamine + H2O <=> AMP + Diphosphate + NAD+ + L-Glutamate (R00257, EC 6.3.5.1). Catalysed by NAD+ synthase (glutamine-hydrolysing): nadE (DN752_17180).

Shikimate pathway, phosphoenolpyruvate + erythrose-4P => chorismate (module M00022, partly present)
1. Phosphoenolpyruvate + D-Erythrose 4-phosphate <=> 2-Dehydro-3-deoxy-D-arabino-heptonate 7-phosphate. Phosphoenolpyruvate + D-Erythrose 4-phosphate + H2O <=> 2-Dehydro-3-deoxy-D-arabino-heptonate 7-phosphate + Orthophosphate (R01826, EC 2.5.1.54). Catalysed by 3-deoxy-7-phosphoheptulonate synthase: aroF (DN752_18580).
2. 2-Dehydro-3-deoxy-D-arabino-heptonate 7-phosphate <=> 3-Dehydroquinate. 2-Dehydro-3-deoxy-D-arabino-heptonate 7-phosphate <=> 3-Dehydroquinate + Orthophosphate (R03083, EC 4.2.3.4). Catalysed by 3-dehydroquinate synthase: aroB (DN752_07155).
3. 3-Dehydroquinate <=> 3-Dehydroshikimate. 3-Dehydroquinate <=> 3-Dehydroshikimate + H2O (R03084, EC 4.2.1.10). Catalysed by 3-dehydroquinate dehydratase II: aroQ (DN752_15010).
4. 3-Dehydroshikimate <=> Shikimate. Reaction R02413. No gene is listed for this step.
5. Shikimate <=> Shikimate 3-phosphate. ATP + Shikimate <=> ADP + Shikimate 3-phosphate (R02412, EC 2.7.1.71). Catalysed by shikimate kinase: DN752_07240.
6. Shikimate 3-phosphate <=> 5-O-(1-Carboxyvinyl)-3-phosphoshikimate. Phosphoenolpyruvate + Shikimate 3-phosphate <=> Orthophosphate + 5-O-(1-Carboxyvinyl)-3-phosphoshikimate (R03460, EC 2.5.1.19). Catalysed by 3-phosphoshikimate 1-carboxyvinyltransferase: DN752_07160.
7. 5-O-(1-Carboxyvinyl)-3-phosphoshikimate <=> Chorismate. 5-O-(1-Carboxyvinyl)-3-phosphoshikimate <=> Chorismate + Orthophosphate (R01714, EC 4.2.3.5). Catalysed by chorismate synthase: DN752_13550.

Thiamine biosynthesis, prokaryotes, AIR (+ DXP/tyrosine) => TMP/TPP (module M00127, partly present)
1. Sulfur-carrier protein <=> Adenylyl-[sulfur-carrier protein]. Reaction R07459. No gene is listed for this step.
2. Adenylyl-[sulfur-carrier protein] <=> Thiocarboxy-[sulfur-carrier protein]. Reaction R07461. No gene is listed for this step.
3. New starting compound: L-Tyrosine <=> Iminoglycine. L-Tyrosine + S-Adenosyl-L-methionine + Reduced acceptor <=> Iminoglycine + 4-Cresol + 5'-Deoxyadenosine + L-Methionine + Acceptor (R10246, EC 4.1.99.19). Catalysed by 2-iminoacetate synthase: thiH (DN752_00185).
4. 1-Deoxy-D-xylulose 5-phosphate + Iminoglycine + Thiocarboxy-[sulfur-carrier protein] <=> 2-[(2R,5Z)-2-Carboxy-4-methylthiazol-5(2H)-ylidene]ethyl phosphate. 1-Deoxy-D-xylulose 5-phosphate + Iminoglycine + Thiocarboxy-[sulfur-carrier protein] <=> 2-[(2R,5Z)-2-Carboxy-4-methylthiazol-5(2H)-ylidene]ethyl phosphate + Sulfur-carrier protein + 2 H2O (R10247, EC 2.8.1.10). Catalysed by thiazole synthase: DN752_00180.
5. 2-[(2R,5Z)-2-Carboxy-4-methylthiazol-5(2H)-ylidene]ethyl phosphate <=> 2-(2-Carboxy-4-methylthiazol-5-yl)ethyl phosphate. Reaction R09977. No gene is listed for this step.
6. New starting compound: Aminoimidazole ribotide <=> 4-Amino-2-methyl-5-(phosphooxymethyl)pyrimidine. Aminoimidazole ribotide + S-Adenosyl-L-methionine <=> 4-Amino-2-methyl-5-(phosphooxymethyl)pyrimidine + 5'-Deoxyadenosine + L-Methionine + Formate + CO (R03472, EC 4.1.99.17). Catalysed by phosphomethylpyrimidine synthase: DN752_00165.
7. 4-Amino-2-methyl-5-(phosphooxymethyl)pyrimidine <=> 4-Amino-5-hydroxymethyl-2-methylpyrimidine diphosphate. Reaction R04509 (thiD), as in step 3 of module M00899.
8. 4-Amino-5-hydroxymethyl-2-methylpyrimidine diphosphate + 2-(2-Carboxy-4-methylthiazol-5-yl)ethyl phosphate <=> Thiamin monophosphate. 4-Amino-5-hydroxymethyl-2-methylpyrimidine diphosphate + 2-(2-Carboxy-4-methylthiazol-5-yl)ethyl phosphate <=> Thiamin monophosphate + Diphosphate + CO2 (R10712, EC 2.5.1.3). Catalysed by thiamine-phosphate pyrophosphorylase: DN752_00170, DN752_00175, thiE.
9. Thiamin monophosphate <=> Thiamin diphosphate. ATP + Thiamin monophosphate <=> ADP + Thiamin diphosphate (R00617, EC 2.7.4.16). Catalysed by thiamine-monophosphate kinase: thiL (DN752_06995).

De novo pyrimidine biosynthesis, glutamine (+ PRPP) => UMP (module M00051, partly present)
1. L-Glutamine <=> Carbamoyl phosphate. 2 ATP + L-Glutamine + HCO3- + H2O <=> 2 ADP + Orthophosphate + L-Glutamate + Carbamoyl phosphate (R00575, EC 6.3.5.5). Catalysed by carbamoyl-phosphate synthase large subunit: DN752_10180; carbamoyl-phosphate synthase small subunit: DN752_07670.
2. Carbamoyl phosphate <=> N-Carbamoyl-L-aspartate. Carbamoyl phosphate + L-Aspartate <=> Orthophosphate + N-Carbamoyl-L-aspartate (R01397, EC 2.1.3.2). Catalysed by aspartate carbamoyltransferase catalytic subunit: DN752_06440.
3. N-Carbamoyl-L-aspartate <=> (S)-Dihydroorotate. (S)-Dihydroorotate + H2O <=> N-Carbamoyl-L-aspartate (R01993, EC 3.5.2.3). Catalysed by dihydroorotase: DN752_06255, DN752_10080.
4. (S)-Dihydroorotate <=> Orotate. (S)-Dihydroorotate + Quinone <=> Orotate + Hydroquinone (R01868, EC 1.3.5.2). Catalysed by dihydroorotate dehydrogenase: DN752_15045.
5. Orotate + 5-Phospho-alpha-D-ribose 1-diphosphate <=> Orotidine 5'-phosphate. Orotidine 5'-phosphate + Diphosphate <=> Orotate + 5-Phospho-alpha-D-ribose 1-diphosphate (R01870, EC 2.4.2.10). Catalysed by orotate phosphoribosyltransferase: DN752_16715.
6. Orotidine 5'-phosphate <=> UMP. Orotidine 5'-phosphate <=> UMP + CO2 (R00965, EC 4.1.1.23). Catalysed by orotidine-5'-phosphate decarboxylase: pyrF (DN752_15060).

Pimeloyl-ACP biosynthesis, BioC-BioH pathway, malonyl-ACP => pimeloyl-ACP (module M00572, partly present)
1. Malonyl-[acyl-carrier protein] <=> Malonyl-[acp] methyl ester. Reaction R09543. No gene is listed for this step.
2. Malonyl-[acp] methyl ester <=> 3-Ketoglutaryl-[acp] methyl ester. Malonyl-[acp] methyl ester + Malonyl-[acyl-carrier protein] <=> 3-Ketoglutaryl-[acp] methyl ester + CO2 + Acyl-carrier protein (R10115, EC 2.3.1.179). Catalysed by 3-oxoacyl-[acyl-carrier-protein] synthase II: fabF.
3. 3-Ketoglutaryl-[acp] methyl ester <=> 3-Hydroxyglutaryl-[acp] methyl ester. 3-Ketoglutaryl-[acp] methyl ester + NADPH + H+ <=> 3-Hydroxyglutaryl-[acp] methyl ester + NADP+ (R10116, EC 1.1.1.100). Catalysed by 3-oxoacyl-[acyl-carrier protein] reductase: DN752_00815, DN752_05675, fabG.
4. 3-Hydroxyglutaryl-[acp] methyl ester <=> Enoylglutaryl-[acp] methyl ester. Reaction R10117. No gene is listed for this step.
5. Enoylglutaryl-[acp] methyl ester <=> Glutaryl-[acp] methyl ester. Enoylglutaryl-[acp] methyl ester + NADPH + H+ <=> Glutaryl-[acp] methyl ester + NADP+ (R10118, EC 1.3.1.10). Catalysed by enoyl-[acyl-carrier protein] reductase I: DN752_15975.
6. Glutaryl-[acp] methyl ester <=> 3-Ketopimeloyl-[acp] methyl ester. Glutaryl-[acp] methyl ester + Malonyl-[acyl-carrier protein] <=> 3-Ketopimeloyl-[acp] methyl ester + CO2 + Acyl-carrier protein (R10119, EC 2.3.1.179). Catalysed by 3-oxoacyl-[acyl-carrier-protein] synthase II: fabF.
7. 3-Ketopimeloyl-[acp] methyl ester <=> 3-Hydroxypimeloyl-[acp] methyl ester. 3-Ketopimeloyl-[acp] methyl ester + NADPH + H+ <=> 3-Hydroxypimeloyl-[acp] methyl ester + NADP+ (R10120, EC 1.1.1.100). Catalysed by 3-oxoacyl-[acyl-carrier protein] reductase: DN752_00815, DN752_05675, fabG.
8. 3-Hydroxypimeloyl-[acp] methyl ester <=> Enoylpimeloyl-[acp] methyl ester. Reaction R10121. No gene is listed for this step.
9. Enoylpimeloyl-[acp] methyl ester <=> Pimeloyl-[acyl-carrier protein] methyl ester. Enoylpimeloyl-[acp] methyl ester + NADPH + H+ <=> Pimeloyl-[acyl-carrier protein] methyl ester + NADP+ (R10122, EC 1.3.1.10). Catalysed by enoyl-[acyl-carrier protein] reductase I: DN752_15975.
10. Pimeloyl-[acyl-carrier protein] methyl ester <=> Pimeloyl-[acyl-carrier protein]. Reaction R09725. No gene is listed for this step.

Arginine biosynthesis, glutamate => acetylcitrulline => arginine (module M00845, partly present)
1. L-Glutamate <=> N-Acetyl-L-glutamate. Reaction R00259. No gene is listed for this step.
2. N-Acetyl-L-glutamate <=> N-Acetyl-L-glutamate 5-phosphate. ATP + N-Acetyl-L-glutamate <=> ADP + N-Acetyl-L-glutamate 5-phosphate (R02649, EC 2.7.2.8). Catalysed by acetylglutamate kinase: argB (DN752_02600).
